One subsystem of YL2 (AGStecher/OMM12-Resource), a genome-scale metabolic model of Bifidobacterium animalis: 47 reactions and 4 genes.

1. Butanoate:CoA ligase (AMP-forming), EC 6.2.1.2, 6.2.1.3
   ATP + CoA + Butyrate → H+ + AMP + PPi + Butyryl-CoA  (cytosol)
   Genes: QQQ90106_1 or QQQ90218_1 or QQQ90768_1 or QQQ90980_1
   KEGG R01176; MetaNetX MNXR106852

2. FACOAL140(ISO), EC 6.2.1.2, 6.2.1.3
   ATP + CoA + fa1 → AMP + PPi + fa1coa  (cytosol)
   Genes: QQQ90106_1 or QQQ90218_1 or QQQ90768_1 or QQQ90980_1

3. FACOAL150(anteiso), EC 6.2.1.2, 6.2.1.3
   ATP + CoA + fa4 → AMP + PPi + fa4coa  (cytosol)
   Genes: QQQ90106_1 or QQQ90218_1 or QQQ90768_1 or QQQ90980_1

4. FACOAL150(ISO), EC 6.2.1.2, 6.2.1.3
   ATP + CoA + fa3 → AMP + PPi + fa3coa  (cytosol)
   Genes: QQQ90106_1 or QQQ90218_1 or QQQ90768_1 or QQQ90980_1

5. FACOAL160(ISO), EC 6.2.1.2, 6.2.1.3
   ATP + CoA + fa6 → AMP + PPi + fa6coa  (cytosol)
   Genes: QQQ90106_1 or QQQ90218_1 or QQQ90768_1 or QQQ90980_1

6. FACOAL170(anteiso), EC 6.2.1.2, 6.2.1.3
   ATP + CoA + fa12 → AMP + PPi + fa12coa  (cytosol)
   Genes: QQQ90106_1 or QQQ90218_1 or QQQ90768_1 or QQQ90980_1

7. FACOAL170(ISO), EC 6.2.1.2, 6.2.1.3
   ATP + CoA + fa11 → AMP + PPi + fa11coa  (cytosol)
   Genes: QQQ90106_1 or QQQ90218_1 or QQQ90768_1 or QQQ90980_1

8. fatty-acid-CoA ligase (decanoate transport via vectoral Co-A coupling), EC 6.2.1.2, 6.2.1.3
   ATP [cytosol] + CoA [cytosol] + H+ [extracellular space] + Decanoate [extracellular space] → 2 H+ [cytosol] + AMP [cytosol] + PPi [cytosol] + Decanoyl-CoA [cytosol]
   Genes: QQQ90106_1 or QQQ90218_1 or QQQ90768_1 or QQQ90980_1

9. decanoyl-CoA hydrolase, EC 3.1.2.2
   H2O + Decanoyl-CoA → H+ + CoA + Decanoate  (cytosol)
   MetaNetX MNXR122908

10. fatty-acid--CoA ligase (decanoate), peroxisomal, EC 6.2.1.2, 6.2.1.3
   ATP + CoA + Decanoate → H+ + AMP + PPi + Decanoyl-CoA  (cytosol)
   Genes: QQQ90106_1 or QQQ90218_1 or QQQ90768_1 or QQQ90980_1
   MetaNetX MNXR118203

11. fatty-acid-CoA ligase (dodecanoate transport via vectoral Co-A coupling), EC 6.2.1.2, 6.2.1.3
   ATP [cytosol] + CoA [cytosol] + H+ [extracellular space] + ddca [extracellular space] → 2 H+ [cytosol] + AMP [cytosol] + PPi [cytosol] + Lauroyl-CoA [cytosol]
   Genes: QQQ90106_1 or QQQ90218_1 or QQQ90768_1 or QQQ90980_1

12. lauroyl-CoA hydrolase, EC 3.1.2.2
   H2O + Lauroyl-CoA → H+ + CoA + ddca  (cytosol)
   MetaNetX MNXR122907

13. acyl-coenzyme A ligase, EC 6.2.1.2, 6.2.1.3
   ATP + CoA + ddca → H+ + AMP + PPi + Lauroyl-CoA  (cytosol)
   Genes: QQQ90106_1 or QQQ90218_1 or QQQ90768_1 or QQQ90980_1
   MetaNetX MNXR120051

14. fatty-acid-CoA ligase (tetradecanoate transport via vectoral Co-A coupling), EC 6.2.1.2, 6.2.1.3
   ATP [cytosol] + CoA [cytosol] + H+ [extracellular space] + Myristic acid [extracellular space] → 2 H+ [cytosol] + AMP [cytosol] + PPi [cytosol] + Myristoyl-CoA [cytosol]
   Genes: QQQ90106_1 or QQQ90218_1 or QQQ90768_1 or QQQ90980_1

15. myristoyl-CoA hydrolase, EC 3.1.2.2
   H2O + Myristoyl-CoA → H+ + CoA + Myristic acid  (cytosol)
   MetaNetX MNXR122906

16. acyl-coenzyme A ligase, EC 6.2.1.2, 6.2.1.3
   ATP + CoA + Myristic acid → H+ + AMP + PPi + Myristoyl-CoA  (cytosol)
   Genes: QQQ90106_1 or QQQ90218_1 or QQQ90768_1 or QQQ90980_1

17. fatty-acid-CoA ligase (tetradecenoate transport via vectoral Co-A coupling), EC 6.2.1.2, 6.2.1.3
   ATP [cytosol] + CoA [cytosol] + H+ [extracellular space] + tetradecenoate [extracellular space] → H+ [cytosol] + AMP [cytosol] + PPi [cytosol] + Tetradecenoyl-CoA [cytosol]
   Genes: QQQ90106_1 or QQQ90218_1 or QQQ90768_1 or QQQ90980_1

18. fatty-acid-CoA ligase (hexadecanoate transport via vectoral Co-A coupling), EC 6.2.1.2, 6.2.1.3
   ATP [cytosol] + CoA [cytosol] + H+ [extracellular space] + Palmitate [extracellular space] → 2 H+ [cytosol] + AMP [cytosol] + PPi [cytosol] + Palmitoyl-CoA [cytosol]
   Genes: QQQ90106_1 or QQQ90218_1 or QQQ90768_1 or QQQ90980_1

19. Palmitoyl-CoA hydrolase, EC 3.1.2.2
   H2O + Palmitoyl-CoA → H+ + CoA + Palmitate  (cytosol)
   KEGG R01274; MetaNetX MNXR99131

20. Palmitate:CoA ligase (AMP-forming), EC 6.2.1.2, 6.2.1.3
   ATP + CoA + Palmitate → H+ + AMP + PPi + Palmitoyl-CoA  (cytosol)
   Genes: QQQ90106_1 or QQQ90218_1 or QQQ90768_1 or QQQ90980_1
   KEGG R01280; MetaNetX MNXR99153

21. fatty-acid-CoA ligase (hexadecenoate transport via vectoral Co-A coupling), EC 6.2.1.2, 6.2.1.3
   ATP [cytosol] + CoA [cytosol] + H+ [extracellular space] + hexadecenoate [extracellular space] → H+ [cytosol] + AMP [cytosol] + PPi [cytosol] + Hexadecenoyl-CoA [cytosol]
   Genes: QQQ90106_1 or QQQ90218_1 or QQQ90768_1 or QQQ90980_1

22. fatty-acid-CoA ligase (octadecanoate transport via vectoral Co-A coupling), EC 6.2.1.2, 6.2.1.3
   ATP [cytosol] + CoA [cytosol] + H+ [extracellular space] + ocdca [extracellular space] → 2 H+ [cytosol] + AMP [cytosol] + PPi [cytosol] + strcoa [cytosol]
   Genes: QQQ90106_1 or QQQ90218_1 or QQQ90768_1 or QQQ90980_1

23. Stearoyl-CoA hydrolase, EC 3.1.2.2
   H2O + strcoa → H+ + CoA + ocdca  (cytosol)
   KEGG R08174; MetaNetX MNXR99133

24. acyl-coenzyme A ligase, EC 6.2.1.2, 6.2.1.3
   ATP + CoA + ocdca → H+ + AMP + PPi + strcoa  (cytosol)
   Genes: QQQ90106_1 or QQQ90218_1 or QQQ90768_1 or QQQ90980_1
   MetaNetX MNXR99164

25. fatty-acid-CoA ligase (octadecenoate transport via vectoral Co-A coupling), EC 6.2.1.2, 6.2.1.3
   ATP [cytosol] + CoA [cytosol] + H+ [extracellular space] + octadecenoate [extracellular space] → H+ [cytosol] + AMP [cytosol] + PPi [cytosol] + Octadecenoyl-CoA [cytosol]
   Genes: QQQ90106_1 or QQQ90218_1 or QQQ90768_1 or QQQ90980_1

26. fatty-acid-CoA ligase (hexanoate transport via vectoral Co-A coupling), EC 6.2.1.2, 6.2.1.3
   ATP [cytosol] + CoA [cytosol] + H+ [extracellular space] + Hexanoate [extracellular space] → 2 H+ [cytosol] + AMP [cytosol] + PPi [cytosol] + Hexanoyl-CoA [cytosol]
   Genes: QQQ90106_1 or QQQ90218_1 or QQQ90768_1 or QQQ90980_1

27. fatty-acid-CoA ligase (octanoate transport via vectoral Co-A coupling), EC 6.2.1.2, 6.2.1.3
   ATP [cytosol] + CoA [cytosol] + H+ [extracellular space] + octanoate [extracellular space] → 2 H+ [cytosol] + AMP [cytosol] + PPi [cytosol] + Octanoyl-CoA [cytosol]
   Genes: QQQ90106_1 or QQQ90218_1 or QQQ90768_1 or QQQ90980_1

28. octanoyl-CoA ligase, EC 6.2.1.2, 6.2.1.3
   ATP + CoA + octanoate → H+ + AMP + PPi + Octanoyl-CoA  (cytosol)
   Genes: QQQ90106_1 or QQQ90218_1 or QQQ90768_1 or QQQ90980_1
   MetaNetX MNXR99205

29. fatty-acid--CoA ligase (octadecynoate), EC 6.2.1.2, 6.2.1.3
   ATP + CoA + octadecynoate → AMP + PPi + Octadecynoyl-CoA  (cytosol)
   Genes: QQQ90106_1 or QQQ90218_1 or QQQ90768_1 or QQQ90980_1

30. fatty-acid--CoA ligase (Iso-C16:1), EC 6.2.1.2, 6.2.1.3
   ATP + CoA + Fatty acid (Iso-C16:1) ⇌ H+ + AMP + PPi + Iso-C16:1 CoA  (cytosol)
   Genes: QQQ90106_1 or QQQ90218_1 or QQQ90768_1 or QQQ90980_1

31. fatty-acid--CoA ligase (anteiso-C17:1), EC 6.2.1.2, 6.2.1.3
   ATP + CoA + Fatty acid (Anteiso-C17:1) ⇌ H+ + AMP + PPi + Anteiso-C17:1 CoA  (cytosol)
   Genes: QQQ90106_1 or QQQ90218_1 or QQQ90768_1 or QQQ90980_1

32. fatty-acid--CoA ligase (Iso-C17:1), EC 6.2.1.2, 6.2.1.3
   ATP + CoA + Fatty acid (Iso-C17:1) ⇌ H+ + AMP + PPi + Iso-C17:1 CoA  (cytosol)
   Genes: QQQ90106_1 or QQQ90218_1 or QQQ90768_1 or QQQ90980_1

33. fatty-acid--CoA ligase (Iso-C14:0), EC 6.2.1.2, 6.2.1.3
   ATP + CoA + fa1 → AMP + PPi + Iso-C14:0 CoA  (cytosol)
   Genes: QQQ90106_1 or QQQ90218_1 or QQQ90768_1 or QQQ90980_1

34. fatty-acid--CoA ligase (anteiso-C15:0), EC 6.2.1.2, 6.2.1.3
   ATP + CoA + fa4 → AMP + PPi + Anteiso-C15:0 CoA  (cytosol)
   Genes: QQQ90106_1 or QQQ90218_1 or QQQ90768_1 or QQQ90980_1

35. fatty-acid--CoA ligase (Iso-C15:0), EC 6.2.1.2, 6.2.1.3
   ATP + CoA + fa3 → AMP + PPi + Iso-C15:0 CoA  (cytosol)
   Genes: QQQ90106_1 or QQQ90218_1 or QQQ90768_1 or QQQ90980_1

36. fatty-acid--CoA ligase (Iso-C16:0), EC 6.2.1.2, 6.2.1.3
   ATP + CoA + fa6 → AMP + PPi + Iso-C16:0 CoA  (cytosol)
   Genes: QQQ90106_1 or QQQ90218_1 or QQQ90768_1 or QQQ90980_1

37. fatty-acid--CoA ligase (Iso-C17:0), EC 6.2.1.2, 6.2.1.3
   ATP + CoA + fa11 → AMP + PPi + Iso-C17:0 CoA  (cytosol)
   Genes: QQQ90106_1 or QQQ90218_1 or QQQ90768_1 or QQQ90980_1

38. Icosanoyl-CoA hydrolase, EC 3.1.2.2
   H2O + Icosanoyl-CoA → 2 H+ + CoA + Arachidic acid  (cytosol)
   KEGG R08175; MetaNetX MNXR111749

39. Oleoyl-CoA hydrolase, EC 3.1.2.2
   H2O + Oleoyl-CoA → H+ + CoA + Oleate  (cytosol)
   KEGG R08176; MetaNetX MNXR111750

40. acyl coa transferase (c18:1(c9)), EC 6.2.1.2, 6.2.1.3
   ATP + CoA + Oleate → H+ + AMP + PPi + cis-octadec-9-enoyl-coa  (cytosol)
   Genes: QQQ90106_1 or QQQ90218_1 or QQQ90768_1 or QQQ90980_1
   MetaNetX MNXR122919

41. Linoleoyl-CoA hydrolase, EC 3.1.2.2
   H2O + Linoleoyl-CoA → 2 H+ + CoA + Linoleate  (cytosol)
   KEGG R08177; MetaNetX MNXR99136

42. rxn11713, EC 3.1.2.2
   H2O + alpha-Linolenoyl-CoA → 2 H+ + CoA + Linolenate  (cytosol)
   KEGG R08178; MetaNetX MNXR99138

43. rxn11714, EC 3.1.2.2
   H2O + (5Z,8Z,11Z,14Z,17Z)-Icosapentaenoyl-CoA → 2 H+ + CoA + Eicosapentaenoic acid  (cytosol)
   KEGG R08179; MetaNetX MNXR111751

44. rxn11715, EC 3.1.2.2
   H2O + (4Z,7Z,10Z,13Z,16Z,19Z)-Docosahexaenoyl-CoA → 2 H+ + CoA + Docosahexaenoic acid  (cytosol)
   KEGG R08180; MetaNetX MNXR111752

45. rxn11716, EC 3.1.2.2
   H2O + gamma-Linolenoyl-CoA → 2 H+ + CoA + Gamolenic acid  (cytosol)
   KEGG R08181; MetaNetX MNXR111753

46. rxn11717, EC 3.1.2.2
   H2O + 8,11,14-Icosatrienoyl-CoA → 2 H+ + CoA + 8,11,14-Icosatrienoate  (cytosol)
   KEGG R08182; MetaNetX MNXR111754

47. rxn11718, EC 3.1.2.2
   H2O + Arachidonyl-CoA → 2 H+ + CoA + Arachidonate  (cytosol)
   KEGG R08183; MetaNetX MNXR111755

Subsystem: sporopollenin precursors biosynthesis